One subsystem of Skeletal Muscle ['T1(81439)'] (ACabbia/tissueModels-distance), a genome-scale metabolic model of an organism or community that the file does not name: 18 reactions and 5 genes.
The model file names no subsystems; reactions are grouped by the subsystem or pathway that their identifiers have in BiGG, VMH, KEGG or MetaCyc, so a group may be only a fragment of its pathway.

1. RE1635
   17beta-estradiol-2,3-quinone + glutathionate(1-) <=> 2-hydroxy-17beta-estradiol-4-S-glutathione  (mitochondrion)
   Genes: HGNC:16906 or HGNC:4643 or HGNC:7061

2. RE1635
   17beta-estradiol-2,3-quinone + glutathionate(1-) <=> 2-hydroxy-17beta-estradiol-4-S-glutathione  (endoplasmic reticulum)
   Genes: HGNC:7061 or HGNC:7063 or HGNC:7064

3. RE1635
   17beta-estradiol-2,3-quinone + glutathionate(1-) <=> 2-hydroxy-17beta-estradiol-4-S-glutathione  (peroxisome)
   Genes: HGNC:16906

4. RE1815
   estrone-2,3-quinone + glutathionate(1-) <=> 2-hydroxyestrone-1-S-glutathione  (mitochondrion)
   Genes: HGNC:16906 or HGNC:4643 or HGNC:7061

5. RE1815
   estrone-2,3-quinone + glutathionate(1-) <=> 2-hydroxyestrone-1-S-glutathione  (endoplasmic reticulum)
   Genes: HGNC:7061 or HGNC:7063 or HGNC:7064

6. RE1815
   estrone-2,3-quinone + glutathionate(1-) <=> 2-hydroxyestrone-1-S-glutathione  (peroxisome)
   Genes: HGNC:16906

7. RE1816
   17beta-estradiol-3,4-quinone + glutathionate(1-) <=> 4-hydroxy-17beta-estradiol-2-S-glutathione  (mitochondrion)
   Genes: HGNC:16906 or HGNC:4643 or HGNC:7061

8. RE1816
   17beta-estradiol-3,4-quinone + glutathionate(1-) <=> 4-hydroxy-17beta-estradiol-2-S-glutathione  (endoplasmic reticulum)
   Genes: HGNC:7061 or HGNC:7063 or HGNC:7064

9. RE1816
   17beta-estradiol-3,4-quinone + glutathionate(1-) <=> 4-hydroxy-17beta-estradiol-2-S-glutathione  (peroxisome)
   Genes: HGNC:16906

10. RE1817
   estrone-3,4-quinone + glutathionate(1-) <=> 4-hydroxyestrone-2-S-glutathione  (mitochondrion)
   Genes: HGNC:16906 or HGNC:4643 or HGNC:7061

11. RE1817
   estrone-3,4-quinone + glutathionate(1-) <=> 4-hydroxyestrone-2-S-glutathione  (endoplasmic reticulum)
   Genes: HGNC:7061 or HGNC:7063 or HGNC:7064

12. RE1817
   estrone-3,4-quinone + glutathionate(1-) <=> 4-hydroxyestrone-2-S-glutathione  (peroxisome)
   Genes: HGNC:16906

13. RE2318
   17beta-estradiol-2,3-quinone + glutathionate(1-) <=> 2-hydroxy-17beta-estradiol-1-S-glutathione  (mitochondrion)
   Genes: HGNC:16906 or HGNC:4643 or HGNC:7061

14. RE2318
   17beta-estradiol-2,3-quinone + glutathionate(1-) <=> 2-hydroxy-17beta-estradiol-1-S-glutathione  (endoplasmic reticulum)
   Genes: HGNC:7061 or HGNC:7063 or HGNC:7064

15. RE2318
   17beta-estradiol-2,3-quinone + glutathionate(1-) <=> 2-hydroxy-17beta-estradiol-1-S-glutathione  (peroxisome)
   Genes: HGNC:16906

16. RE2319
   estrone-2,3-quinone + glutathionate(1-) <=> 2-hydroxyestrone-4-S-glutathione  (mitochondrion)
   Genes: HGNC:16906 or HGNC:4643 or HGNC:7061

17. RE2319
   estrone-2,3-quinone + glutathionate(1-) <=> 2-hydroxyestrone-4-S-glutathione  (endoplasmic reticulum)
   Genes: HGNC:7061 or HGNC:7063 or HGNC:7064

18. RE2319
   estrone-2,3-quinone + glutathionate(1-) <=> 2-hydroxyestrone-4-S-glutathione  (peroxisome)
   Genes: HGNC:16906

Genes: HGNC:16906, HGNC:4643, HGNC:7061, HGNC:7063, HGNC:7064

Subsystem: ANDROGEN AND ESTROGEN SYNTHESIS AND METABOLISM